One subsystem of Model Exported from COBRA Toolbox (emilpaulitz/PCM), a genome-scale metabolic model of Synechocystis sp. PCC 6803: 15 reactions and 14 genes.

- H2O + Maltose => 2 D-Glucose in the cytosol. maltose synthetase (EC 3.2.1.20), encoded by COBRAProtein742 [sll1676].
- H2O + Maltohexaose => D-Glucose + Maltopentose in the cytosol. maltohexose glycosidase (EC 3.2.1.135), encoded by COBRAProtein801 [sll0842].
- Orthophosphate + alpha,alpha''-Trehalose 6-phosphate => beta-D-Glucose 1-phosphate + D-Glucose 6-phosphate in the cytosol. trehalose-6-phosphate glycosidase (EC 2.4.1.216), encoded by COBRAProtein804 [slr1841].
- ATP + D-Galactose => ADP + H+ + alpha-D-Galactose 1-phosphate in the cytosol. galactokinase (EC 2.7.1.6), no gene assigned.
- D-Glucose 1-phosphate + H+ + UTP <=> Diphosphate + UDP-glucose in the cytosol. UTP-glucose-1-phosphate uridylyltransferase (EC 2.7.7.9), encoded by COBRAProtein212 [slr0306].
- D-Fructose 6-phosphate + UDP-glucose => H+ + Sucrose 6''-phosphate + UDP in the cytosol. sucrose phosphate synthase (EC 2.4.1.14), encoded by COBRAProtein217 [sll0045].
- H2O + Sucrose 6''-phosphate => Orthophosphate + Sucrose in the cytosol. sucrose-phosphate phosphatase (EC 3.1.3.24), encoded by COBRAProtein218 [slr0953].
- ADP-glucose + sn-Glycerol 3-phosphate => 2-(beta-D-Glucosyl)-sn-glycerol 3-phosphate + ADP + H+ in the cytosol. glucosylglycerol-phosphate synthase (EC 2.4.1.213), encoded by COBRAProtein553 [sll1566].
- 2-(beta-D-Glucosyl)-sn-glycerol 3-phosphate + H2O => 2-(beta-D-Glucosyl)-sn-glycerol + Orthophosphate in the cytosol. glucosylglycerol 3-phosphatase (EC 3.1.3.69), encoded by COBRAProtein554 [slr0746].
- ATP + D-Glucose 1-phosphate + H+ => ADP-glucose + Diphosphate in the cytosol. glucose-1-phosphate adenylyltransferase (EC 2.7.7.27), encoded by COBRAProtein558 [slr1176].
- ADP-glucose => ADP + Amylose + H+ in the cytosol. amylose synthase (EC 2.4.1.21), encoded by COBRAProtein559 [sll0945] or COBRAProtein560 [sll1393].
- ADP-glucose => ADP + Glycogen + H+ in the cytosol. glycogen synthase (ADPGlc) (EC 2.4.1.21), encoded by COBRAProtein559 [sll0945] or COBRAProtein560 [sll1393].
- Glycogen => Glycogen molecules in the cytosol. 1,4-alpha-glucan branching enzyme (glycogen -> bglycogen) (EC 2.4.1.18), encoded by COBRAProtein561 [sll0158].
- Glycogen molecules + Orthophosphate => D-Glucose 1-phosphate in the cytosol. glycogen phosphorylase (EC 2.4.1.1), encoded by COBRAProtein562 [sll1356] or COBRAProtein563 [slr1367].
- Glycogen + Orthophosphate => D-Glucose 1-phosphate in the cytosol. glycogen phosphorylase (EC 2.4.1.1), encoded by COBRAProtein562 [sll1356] or COBRAProtein563 [slr1367].

Genes: COBRAProtein212, COBRAProtein217, COBRAProtein218, COBRAProtein553, COBRAProtein554, COBRAProtein558, COBRAProtein559, COBRAProtein560, COBRAProtein561, COBRAProtein562, COBRAProtein563, COBRAProtein742, COBRAProtein801, COBRAProtein804

Subsystem: Starch and sucrose metabolism